# Pyruvate metabolism - Candidatus Karelsulcia muelleri SMDSEM
KEGG pathway sms00620
Organism: Candidatus Karelsulcia muelleri SMDSEM (Prokaryotes > Bacteria > Bacteroidota > Karelsulcia)
The steps and any description are KEGG's general ones. This genome's genes are matched to them by orthology.
Class: Metabolism > Carbohydrate metabolism

Pyruvate oxidation, pyruvate => acetyl-CoA (module M00307, complete in this genome)
Step 1: Pyruvate + Thiamin diphosphate => 2-(alpha-Hydroxyethyl)thiamine diphosphate. Pyruvate + Thiamin diphosphate <=> 2-(alpha-Hydroxyethyl)thiamine diphosphate + CO2 (R00014, EC 1.2.4.1). Catalysed by pyruvate dehydrogenase E1 component subunit alpha: acoA (SMDSEM_265); pyruvate dehydrogenase E1 component subunit beta: acoB (SMDSEM_222).
Step 2: 2-(alpha-Hydroxyethyl)thiamine diphosphate + Enzyme N6-(lipoyl)lysine <=> [Dihydrolipoyllysine-residue acetyltransferase] S-acetyldihydrolipoyllysine + Thiamin diphosphate (R03270, EC 1.2.4.1). Catalysed by pyruvate dehydrogenase E1 component subunit alpha: acoA; pyruvate dehydrogenase E1 component subunit beta: acoB.
Step 3: [Dihydrolipoyllysine-residue acetyltransferase] S-acetyldihydrolipoyllysine <=> Acetyl-CoA + Enzyme N6-(dihydrolipoyl)lysine. Acetyl-CoA + Enzyme N6-(dihydrolipoyl)lysine <=> CoA + [Dihydrolipoyllysine-residue acetyltransferase] S-acetyldihydrolipoyllysine (R02569, EC 2.3.1.12). Catalysed by pyruvate dehydrogenase E2 component (dihydrolipoyllysine-residue acetyltransferase): aceF (SMDSEM_266).
Alternative to steps 1-3: Pyruvate => Acetyl-CoA. Pyruvate + CoA + NAD+ <=> Acetyl-CoA + CO2 + NADH + H+ (R00209, EC 1.2.1.104). Catalysed by pyruvate dehydrogenase E1 component subunit alpha: acoA; pyruvate dehydrogenase E1 component subunit beta: acoB; dihydrolipoyl dehydrogenase: lpdA (SMDSEM_108), lpdA (SMDSEM_186); pyruvate dehydrogenase E2 component (dihydrolipoyllysine-residue acetyltransferase): aceF.
Step 4: Enzyme N6-(dihydrolipoyl)lysine <=> Enzyme N6-(lipoyl)lysine. Enzyme N6-(dihydrolipoyl)lysine + NAD+ <=> Enzyme N6-(lipoyl)lysine + NADH + H+ (R07618, EC 1.8.1.4). Catalysed by dihydrolipoyl dehydrogenase: lpdA.

Phosphate acetyltransferase-acetate kinase pathway, acetyl-CoA => acetate (module M00579, complete in this genome)
Step 1: Acetyl-CoA <=> Acetyl phosphate. Acetyl-CoA + Orthophosphate <=> CoA + Acetyl phosphate (R00230, EC 2.3.1.8). Catalysed by phosphate acetyltransferase: pta (SMDSEM_112).
Step 2: Acetyl phosphate <=> Acetate. ATP + Acetate <=> ADP + Acetyl phosphate (R00315, EC 2.7.2.1). Catalysed by acetate kinase: ackA (SMDSEM_113).

Further reactions
Acetyl-CoA => alpha-Isopropylmalate. alpha-Isopropylmalate + CoA <=> Acetyl-CoA + 3-Methyl-2-oxobutanoic acid + H2O (R01213, EC 2.3.3.13). Catalysed by 2-isopropylmalate synthase: leuA (SMDSEM_047).
(S)-Malate <=> Fumarate. (S)-Malate <=> Fumarate + H2O (R01082, EC 4.2.1.2). Catalysed by fumarate hydratase, class II: fumC (SMDSEM_002).

Modules complete in this genome
Phosphate acetyltransferase-acetate kinase pathway, acetyl-CoA => acetate (M00579)
Pyruvate oxidation, pyruvate => acetyl-CoA (M00307)
